One subsystem of Path2Models BMID000000142414, a genome-scale metabolic model of secondary endosymbiont of Ctenarytaina eucalypti: 3 reactions and 3 genes.
The model assigns no subsystems; reactions are grouped by the KEGG pathway of their KEGG reaction, so a group may be only a fragment of its pathway. Arrows are two-way because the pipeline did not curate directions.

- H(+) + beta-D-glucose 6-phosphate(2-) + ADP <=> ATP + D-glucopyranose in the intracellular. ATP:D-glucose 6-phosphotransferase (EC 2.7.1.1, 2.7.1.2), encoded by A359_09060. KEGG R00299.
- H2O + 1D-myo-inositol 3-phosphate(2-) <=> myo-inositol + phosphate in the intracellular. 1D-myo-Inositol 3-phosphate phosphohydrolase (EC 3.1.3.25), encoded by A359_08420. KEGG R01187.
- beta-D-glucose 6-phosphate(2-) <=> alpha-D-glucose 1-phosphate(2-) in the intracellular. alpha-D-Glucose 1-phosphate 1,6-phosphomutase (EC 5.4.2.2, 5.4.2.5), encoded by A359_03060. KEGG R08639.

Subsystem: Streptomycin biosynthesis